Exchange and demand reactions in an organism or community that the file does not name
Subsystem of SRR9220704.asm1 (Gibbons-Lab/2021_microbiome_course_data), a genome-scale metabolic model of an organism or community that the file does not name. It holds 442 reactions.

Boundary reactions, cytosol, leaves the system: 2-Octaprenyl-6-hydroxyphenol; P-Cresol; Aminoacetaldehyde; Heme O C49H56FeN4O5; Lipoate (protein bound); Siroheme; 4-Hydroxy-benzyl alcohol.

Boundary reactions, extracellular space, both ways: (R)-Propane-1,2-diol; (S)-Propane-1,2-diol; 1,4-alpha-D-glucan; 1,5-Diaminopentane; 2',3'-Cyclic AMP; 2',3'-Cyclic CMP; 2',3'-Cyclic GMP; 2',3'-Cyclic UMP; 2,3-diaminopropionate; 2,5-diketo-D-gluconate; Meso-2,6-Diaminoheptanedioate; 2-Aminoethylphosphonate; 2-Dehydro-3-deoxy-D-gluconate; 2 Hydroxymethyl phenol; N 2 methyl 3 5 dinitrophenyl 4 methyl 3 5 dinitroaniline; D-Glycerate 2-phosphate; 3,4-Dihydroxyphenylacetaldehyde; N N bis 3 5 dinitrotolyl amine; 3 AMP; 3 CMP; Guanosine 3 phosphate; 3 Hydroxy 4 acetylthiobutanoic acid; 3-hydroxycinnamic acid; 3 Hydroxyphenylacetic acid C8H8O3; 3-(3-hydroxy-phenyl)propionate; 3-Methylbutanoic acid; 3-Oxoadipate; 3-Phospho-D-glycerate; 3 UMP; 4-Aminobutanoate; 4-aminobenzoyl-glutamate; 4-Amino-5-hydroxymethyl-2-methylpyrimidine; 4 Hydroxyphenylacetic acid C8H8O3; 4-Hydroxyphenylacetaldehyde; 4-Hydroxyphenylacetate; 4-Hydroxy-L-threonine; 5-Dehydro-D-gluconate; 5'-deoxyribose; 5-Methylthio-5-deoxy-D-ribulose 1-phosphate; 5-Methylthio-D-ribose; 6 Aminopenicillanic acid; 6 acetylthiohexanoic acid; L-alanine-D-glutamate-meso-2,6-diaminoheptanedioate-D-alanine; L-alanine-D-glutamate-meso-2,6-diaminoheptanedioate; L-alanine-D-glutamate; L-alanine-L-glutamate; Acetate; Acetoacetate; Acetaldehyde; N-Acetyl-D-galactosamine 1-phosphate; N-Acetyl-D-galactosamine; N-Acetyl-D-glucosamine 1-phosphate; N-Acetyl-D-glucosamine; N-Acetyl-D-mannosamine; N-Acetylmuramate; N-Acetylneuraminate; Cis-Aconitate; O-Acetyl-L-serine; R Acetoin; Adenine; Adenosine; Agmatine; Aminoimidazole-riboside; 2-Oxoglutarate; Beta-Alanine; Ala L asp L; Ala L glu L; Ala-L-Thr-L; D-Alanine; L-Alanine; Ala-Gln; Ala-His; Ala-Leu; D-Alanyl-D-alanine; L-alanylglycine; L alaninylhistidine; L alaninylleucine; L alaninylthreonine; L alaninyltryptophan; D-Allose; Allantoin; AMP; N-Acetyl-D-glucosamine(anhydrous)N-Acetylmuramic acid; D Arabinose; L-Arabinose; Arbutin; L-Arginine; L-Ascorbate; L-Asparagine; Arsenite; Arsenate; L-Aspartate; Butyrate (n-C4:0); Butanesulfonate; Butanesulfonate; Benzoate; Calcium; L-Carnosine; Cellobiose; Cys Gly; Choline; Choline sulfate; N,N'-diacetylchitobiose; Citrate; Chloride; CMP; CO2; Carbon monoxide; Co2+; Coprogen; Coprogen unloaded (no Fe(III)); Creatine cytosol; L-Carnitine; Cytosine; Crotonobetaine; Copper; Cu+; Hydrogen cyanide; Cyanate; D-Cysteine; L-Cysteine; Cytidine; Diacetylchitobiose; Deoxyadenosine; DAMP; Decanoate (n-C10:0); DCMP; Deoxycytidine; Dodecanoate (n-C12:0); DGMP; Deoxyguanosine; Dihydroxyacetone; DIMP C10H12N4O7P; Deoxyinosine; Dimethyl sulfide; Dimethyl sulfoxide; Dopamine; Deoxyribose; DTMP; DUMP; Deoxyuridine; 1-deoxy-D-xylulose; Enterochelin; Ethanolamine; Ethanesulfonate; Ethanesulfonate; Ethanol; D-Fructose 6-phosphate; Flavin adenine dinucleotide oxidized; Formaldehyde.

Boundary reactions, extracellular space, both ways: Fe2+; Iron (Fe3+); Fe(III)dicitrate; 2-3-dihydroxybenzoylserine trimer-Fe-III; Ferric 2,3-dihydroxybenzoylserine; Fe(III)hydroxamate; Fe(III)hydoxamate, unloaded; Ferrypyoverdine P putida KT2440 specific; Fe-enterobactin; Generic ferrioxamine-Fe-III; Ferroxamine minus Fe(3); FMN C17H19N4O9P; Folate; Formate; Formamide; D-Fructose; D-Fructuronate; L-Fucose; Fumarate; D-Glucose 1-phosphate; Sn-Glycero-3-phosphocholine; Sn-Glycero-3-phosphoethanolamine; Glycerophosphoglycerol; Sn-Glycero-3-phospho-1-inositol; Glycerophosphoserine; D-Glucose 6-phosphate; Alpha-D-Galactose 1-phosphate; Beta D-Galactose; D-Galactose; D Galactosamine C6H13NO5; D-Galactarate; D-Galactonate; L-Galactonate; D Galactarate; Galactitol; D-Galacturonate; D-Glucosamine 6-phosphate; D-Glucosamine; GDP; D-Glucose; Alpha D-glucose; D-Gluconate; D-Glucarate; D-Glucuronate 1-phosphate; D-Glucuronate; L-Glutamine; L-Glutamate; Beta-1,3/1,4-glucan (Barley, n=4, Glc beta1->3,4 Glc); Beta-1,3/1,4-glucan (Barley, n=6, Glc beta1->3,4 Glc); Gly asn L; Gly asp L; Gly-Cys; Glycine; Gly-Gln; Gly glu L; Gly-Leu; Gly-Met; Gly-Phe; Gly pro L C7H12N2O3; Gly-Tyr; D-Glyceraldehyde; Glycine betaine; Glycerol 2-phosphate; Glycerol 3-phosphate; (R)-Glycerate; Glycerol; Glycolate; L glycinylglutamine; L glycinylglutamate; Glycylglycine; Glycine-glycine-glutamine tripeptide; L Glycinylmethionine; Glycylphenylalanine; L glycinylserine; GMP; Guanosine; Oxidized glutathione; Reduced glutathione; GTP; Guanine; Hydrogen; Hydrogen peroxide; H2O; Hydrogen sulfide; H+; Hexadecanoate (n-C16:0); Hexadecenoate (n-C16:1); Hexanesulfonate; L-Histidine; L histidinylglycine; L histidinylhistidine; L-Homoserine; Heptanoate; Hydroquinone; Hexanoate (n-C6:0); Hypoxanthine; Isobutanol; Isocitrate; L-Idonate; L-Isoleucine; IMP; Indole; Myo-Inositol; Inosine; Isethionic acid; Iron bound extracellular staphyloferrin A; Iron bound extracellular staphyloferrin B; Isethionate; Potassium; D-Lactate; L-Lactate; Lactose; L-Leucine; Leucylleucine; Lipoate; Laminaribiose; Linoleic acid (all cis C18:2) n-6; L-Lysine; Lysine-glutamine-glycine tripeptide; L-Lyxose; M-Xylene; Alpha Methyl D glucoside; D-Malate; L-Malate; Maltose; Maltoheptaose; Maltohexaose; Maltopentaose; Maltotriose; Maltotetraose; D-Mannose 6-phosphate; D-Mannose; 2(alpha-D-Mannosyl)-D-glycerate; Beta Methylglucoside; Melibiose; Methanol; Met L ala L C8H16N2O3S; D-Methionine; L-Methionine; 1-O-methyl-Beta-D-glucuronate; L methionine R oxide; L Methionine S oxide; L-methionine-R-sulfoxide; L-Methionine Sulfoxide; Magnesium; Myo-Inositol hexakisphosphate; S-Methyl-L-methionine; Manganese; D-Mannitol; Molybdate.

Boundary reactions, extracellular space, both ways: Methanesulfonate; (2R,4S)-2-methyl-2,3,3,4-tetrahydroxytetrahydrofuran; Nitrous oxide; Nicotinate; Ammonium; NMN; Nitrite; Nitrate; Nitric oxide; Nonanoate; O2; Superoxide anion; Oxaloacetate; Octadecanoate (n-C18:0); Octadecenoate (n-C18:1); Octanoate (n-C8:0); D-Ornithine; L Ornithine; Ornithine; Orotate; P-methyltoluene; Phenylacetic acid; Phenylacetaldehyde; Phenylethyl alcohol; Phenethylamine; Penicillin G C16H18N2O4S; Pentanesulfonate; Phosphoenolpyruvate; L-Phenylalanine; 10 Phenyldecanoic acid; 7 Phenylheptanoic acid; 6 Phenylhexanoic acid; Protoheme; 9 Phenylnonanoic acid; 8 Phenyloctanoic acid; 5 phenylvaleric acid; Phosphate; (R)-Pantothenate; Propionate (n-C3:0); Propanal; Phosphonate; Diphosphate; Phenylpropanoate; Phosphonate; L-Proline; L-Prolinylglycine; Proline-histidine-glutamine tripeptide; O-Phospho-L-serine; Pseudouridine; Pentanoate; Putrescine; Petroselaidic acid; Pyridoxamine; Pyridoxal; Pyridoxine; Pyoverdine P putida specific; Pyruvate; Quinate; Alpha-D-Ribose 5-phosphate; Raffinose; D-Ribose; Riboflavin C17H20N4O6; L-Rhamnose; N Ribosylnicotinamide; Sulfur; Salicylate; Salmochelin-S4; Salmochelin-S4-Fe-III; Salicin; D-Sorbitol; Selenate; D-Serine; L-Serine; Serine-glutamine-glycine tripeptide; Siroheme; Shikimate; Selenite; Sulfite; Sulfate; Spermidine; Staphyloferrin A; Staphyloferrin B; Succinate; Sucrose; Sulfoacetate; Sulfoacetate; D-Tagatose; D-tartrate; L-tartrate; Taurine; Thiocyanate; Tetrathionate; Tagatose; Thiamin; L-Threonine; L-Threonine O-3-phosphate; Thymine; Thymidine; Trimethylamine; Trimethylamine N-oxide; 2 4 6 Trinitrotoluene; Toluene; Trehalose; L-Tryptophan; Thiosulfate; Tetradecanoate (n-C14:0); Tetradecenoate (n-C14:1); Trithionate; Tyramine; L-Tyrosine; Phosphotyrosine; UDP-N-acetyl-D-glucosamine; Undecaprenyl diphosphate; Undecaprenyl phosphate; UDP-N-acetyl-D-galactosamine; UDPglucose; UDPgalactose; UDP-D-glucuronate; UMP; Uracil; Urate; Urea; Uridine; Vaccenic acid; D Valine; L-Valine; Xanthine; Xanthosine 5'-phosphate; Xanthosine; Xylotriose; D-Xylose; Xylan (4 backbone units, 1 glcur side chain); Xylobiose; L-Xylulose; Zinc.